Reactions with no subsystem in an organism or community that the file does not name (part 1 of 3)
Subsystem of output (mishakula-group/BioEMMA_article), a genome-scale metabolic model of an organism or community that the file does not name. It holds 392 reactions and 264 genes.

- Phosphoenolpyruvate [cytosol] + TRHL [extracellular space] → Pyruvate [cytosol] + Trehalose 6-phosphate [cytosol]. trehalose transport via PEP:Pyr PTS, encoded by GJPNBCKF_00371 or GJPNBCKF_02057 or GJPNBCKF_02801.
- H+ [extracellular space] + Pyruvate [extracellular space] ⇌ H+ [cytosol] + Pyruvate [cytosol]. pyruvate reversible transport via proton symport, encoded by GJPNBCKF_02970 or GJPNBCKF_02995 or GJPNBCKF_03145.
- Phosphoenolpyruvate [cytosol] + L-Ascorbate [extracellular space] ⇌ Pyruvate [cytosol] + L-Ascorbate 6-phosphate [cytosol]. L-ascorbate transport via PEP:Pyr PTS (periplasm), encoded by GJPNBCKF_02846.
- L-Citramalyl-CoA ⇌ H+ + Pyruvate + Acetyl-CoA in the cytosol. (3S)-citramalyl-CoA pyruvate-lyase (acetyl-CoA-forming) (EC 4.1.3.25), no gene assigned.
- Pyruvate + Taurine ⇌ L-Alanine + Sulfoacetaldehyde in the cytosol. taurine:pyruvate aminotransferase (EC 2.6.1.77), no gene assigned.
- Na+ [extracellular space] + L-Alanine [extracellular space] ⇌ L-Alanine [cytosol] + Na+ [cytosol]. Alanine-Sodium symporter, encoded by GJPNBCKF_00717 or GJPNBCKF_00724 or GJPNBCKF_01991 or GJPNBCKF_02321 or GJPNBCKF_02635 or GJPNBCKF_02829 or GJPNBCKF_02831 or GJPNBCKF_04020 or GJPNBCKF_04351.
- H+ [extracellular space] + L-Alanine [extracellular space] ⇌ H+ [cytosol] + L-Alanine [cytosol]. L-alanine transport in via proton symport, encoded by GJPNBCKF_00717 or GJPNBCKF_00724 or GJPNBCKF_01991 or GJPNBCKF_02321 or GJPNBCKF_02635 or GJPNBCKF_02829 or GJPNBCKF_02831 or GJPNBCKF_04020 or GJPNBCKF_04351.
- 34.9229 H2O + 0.00338811 TPP + 0.00338811 Riboflavin + 0.00729445 Fe2+ + 0.00729445 fe3 + 40.1655 ATP + 0.00338811 NAD + 0.249808 L-Glutamate + 0.249808 L-Glutamine + 0.00338811 GSH + 0.00338811 NADP + 0.00338811 CoA + 0.136423 UTP + 0.00338811 FAD + 0.00338811 Pyridoxal phosphate + 0.145888 L-Methionine + 0.00338811 S-Adenosyl-L-methionine + 0.204842 L-Serine + 0.487625 L-Alanine + 0.203372 GTP + 0.228824 L-Aspartate + 0.581552 Glycine + 0.325749 L-Lysine + 0.228824 L-Asparagine + 0.00729445 Sulfate + 0.280784 L-Arginine + 0.126318 CTP + 0.00338811 Putrescine + 0.0539585 L-Tryptophan + 0.175865 L-Phenylalanine + 0.130899 L-Tyrosine + 0.0869331 L-Cysteine + 0.00338811 Tetrahydrofolate + 0.00338811 10-Formyltetrahydrofolate + 0.00338811 5-Methyltetrahydrofolate + 0.240815 L-Threonine + 0.427671 L-Leucine + 0.0246833 dATP + 0.0899308 L-Histidine + 0.401691 L-Valine + 0.209839 L-Proline + 0.0254861 dGTP + 0.00338811 Spermidine + 0.0246833 TTP + 0.275788 L-Isoleucine + 0.0254861 dCTP + 0.00338811 Siroheme + 0.00338811 Calomide + 0.00729445 Cl- + 0.013799 Bactoprenyl diphosphate + 0.00338811 Heme + 0.00729445 Mn2+ + 0.00729445 Zn2+ + 0.00729445 Co2+ + 0.00338811 ACP + 0.00729445 Ca2+ + 0.00729445 Cu2+ + 0.00729445 K+ + 0.00338811 Menaquinone 8 + 0.00338811 2-Demethylmenaquinone 8 + 0.00729445 Mg + 0.0104044 Phosphatidylglycerol dioctadecanoyl + 0.0104044 phosphatidylethanolamine dioctadecanoyl + 0.0104044 Diisoheptadecanoylphosphatidylethanolamine + 0.0104044 Dianteisoheptadecanoylphosphatidylethanolamine + 0.0104044 Diisoheptadecanoylphosphatidylglycerol + 0.0104044 Dianteisoheptadecanoylphosphatidylglycerol + 0.0104044 Stearoylcardiolipin (B. subtilis) + 0.0104044 Isoheptadecanoylcardiolipin (B. subtilis) + 0.0104044 Anteisoheptadecanoylcardiolipin (B. subtilis) + 0.013799 core oligosaccharide lipid A + 0.013799 Peptidoglycan polymer (n subunits) → 0.731928 PPi + 39.9927 Phosphate + 40 H+ + 40 ADP + 0.00338811 Dimethylbenzimidazole + 0.00338811 Cobinamide + 0.00338811 apo-ACP + 0.013799 Peptidoglycan polymer (n-1 subunits) + Biomass in the cytosol. Bacterial Gram-negative biomass reaction, no gene assigned.
- Peptidoglycan polymer (n-1 subunits) + Prenol-45n teichoic acid ⇌ H+ + Undecaprenylphosphate + glycerol teichoic acid (n=45), linked, unsubstituted in the cytosol. Teichoic acid (unsubstituted) export (EC 7.5.2.4, 3.6.3.40), no gene assigned.
- Peptidoglycan polymer (n-1 subunits) + Prenol-45n teichoic acid-glucose substituted ⇌ H+ + Undecaprenylphosphate + glycerol teichoic acid (n=45), linked, glucose substituted in the cytosol. Teichoic acid (glucose substituted) export (EC 7.5.2.4, 3.6.3.40), no gene assigned.
- Peptidoglycan polymer (n-1 subunits) + Prenol-45n teichoic acid-alanine substituted ⇌ H+ + Undecaprenylphosphate + glycerol teichoic acid (n=45), linked, D-ala substituted in the cytosol. Teichoic acid (D-alanine substituted) export (EC 7.5.2.4, 3.6.3.40), no gene assigned.
- Undecaprenyl-diphospho-N-acetylmuramoyl--N-acetylglucosamine-L-ala-D-glu-meso-2-6-diaminopimeloyl-D-ala-D-ala + Peptidoglycan polymer (n-1 subunits) ⇌ Bactoprenyl diphosphate + Peptidoglycan polymer (n subunits) in the cytosol. Peptidoglycan subunit synthesis, no gene assigned.
- Malyl-CoA ⇌ Glyoxalate + Acetyl-CoA in the cytosol. (3S)-3-carboxy-3-hydroxypropanoyl-CoA glyoxylate-lyase (acetyl-CoA-forming) (EC 4.1.3.24), no gene assigned.
- H2O [cytosol] + ATP [cytosol] + L-Glutamate [extracellular space] → Phosphate [cytosol] + H+ [cytosol] + ADP [cytosol] + L-Glutamate [cytosol]. ATP phosphohydrolase (polar-amino-acid-importing) (EC 3.6.3.21), encoded by GJPNBCKF_00071 or GJPNBCKF_00594 or GJPNBCKF_03200 or GJPNBCKF_03203 or GJPNBCKF_03480 or GJPNBCKF_03482.
- L-Glutamate [extracellular space] + H+ [extracellular space] ⇌ H+ [cytosol] + L-Glutamate [cytosol]. GLUt2, encoded by GJPNBCKF_00504 or GJPNBCKF_00841 or GJPNBCKF_01767 or GJPNBCKF_01905 or GJPNBCKF_02128 or GJPNBCKF_02635 or GJPNBCKF_03854 or GJPNBCKF_03891.
- L-Glutamate [extracellular space] + Na+ [extracellular space] ⇌ L-Glutamate [cytosol] + Na+ [cytosol]. Na+/glutamate symport, encoded by GJPNBCKF_00504 or GJPNBCKF_00841 or GJPNBCKF_01767 or GJPNBCKF_01905 or GJPNBCKF_02128 or GJPNBCKF_02635 or GJPNBCKF_03854 or GJPNBCKF_03891.
- 2-Oxoglutarate + L-Lysine ⇌ L-Glutamate + 2-Aminoadipate 6-semialdehyde in the cytosol. L-Lysine:2-oxoglutarate 6-aminotransferase (EC 2.6.1.36), no gene assigned.
- H2O [cytosol] + ATP [cytosol] + D-Glucose [extracellular space] → Phosphate [cytosol] + H+ [cytosol] + D-Glucose [cytosol] + ADP [cytosol]. D-Glucose-ABC transport (EC 7.5.2.-), encoded by GJPNBCKF_00091 or GJPNBCKF_01719 or GJPNBCKF_02628 or GJPNBCKF_02951 or GJPNBCKF_03017 or GJPNBCKF_03954 or GJPNBCKF_03957 or GJPNBCKF_04349.
- D-Glucose + D-Fructose → Sorbitol + Gluconolactone in the cytosol. D-Glucose:D-fructose oxidoreductase (EC 1.1.99.28), no gene assigned.
- H+ [extracellular space] + Sorbitol [extracellular space] ⇌ H+ [cytosol] + Sorbitol [cytosol]. D-sorbitol transport in via proton symport, encoded by GJPNBCKF_00895 or GJPNBCKF_02406.
- H2O [cytosol] + ATP [cytosol] + L-Aspartate [extracellular space] → Phosphate [cytosol] + H+ [cytosol] + ADP [cytosol] + L-Aspartate [cytosol]. ATP phosphohydrolase (polar-amino-acid-importing) (EC 3.6.3.21), encoded by GJPNBCKF_00071 or GJPNBCKF_03200 or GJPNBCKF_03482.
- L-Aspartate [extracellular space] + H+ [extracellular space] ⇌ H+ [cytosol] + L-Aspartate [cytosol]. Aspartate-H+ symport, encoded by GJPNBCKF_00504 or GJPNBCKF_01482 or GJPNBCKF_01767 or GJPNBCKF_01815 or GJPNBCKF_01831 or GJPNBCKF_02975.
- H2O [cytosol] + ATP [cytosol] + Sulfate [extracellular space] → Phosphate [cytosol] + H+ [cytosol] + ADP [cytosol] + Sulfate [cytosol]. sulfate-transporting ATPase (EC 3.6.3.25), encoded by GJPNBCKF_00233 or GJPNBCKF_01138 or GJPNBCKF_01402 or GJPNBCKF_04008.
- Sulfate [extracellular space] + 2 H+ [extracellular space] ⇌ 2 H+ [cytosol] + Sulfate [cytosol]. sulfate transport in via proton symport (EC 2.A.53.-.-), encoded by GJPNBCKF_00326 or GJPNBCKF_00393 or GJPNBCKF_01093 or GJPNBCKF_01129 or GJPNBCKF_01186 or GJPNBCKF_01482 or GJPNBCKF_02106 or GJPNBCKF_03277 or GJPNBCKF_03278 or GJPNBCKF_04266.
- Sulfate [extracellular space] + 2 Na+ [extracellular space] ⇌ Sulfate [cytosol] + 2 Na+ [cytosol]. sulfate transport via sodium symport, encoded by GJPNBCKF_00326 or GJPNBCKF_00393 or GJPNBCKF_01093 or GJPNBCKF_01129 or GJPNBCKF_01186 or GJPNBCKF_01482 or GJPNBCKF_02106 or GJPNBCKF_03277 or GJPNBCKF_03278 or GJPNBCKF_04266.
- H2O [cytosol] + ATP [cytosol] + Choline [extracellular space] → Phosphate [cytosol] + H+ [cytosol] + Choline [cytosol] + ADP [cytosol]. choline transport via ABC system, encoded by GJPNBCKF_00731 or GJPNBCKF_02609 or GJPNBCKF_02610 or GJPNBCKF_02951.
- Choline [extracellular space] + H+ [extracellular space] ⇌ H+ [cytosol] + Choline [cytosol]. choline transport via proton symport (periplasm), encoded by GJPNBCKF_03335.
- H+ [extracellular space] + Choline [periplasm] ⇌ H+ [cytosol] + Choline [cytosol]. transport of choline [extraorganism-cytosol](secondary symport), encoded by GJPNBCKF_03335.
- H2O [cytosol] + ATP [cytosol] + Galactose [extracellular space] → Phosphate [cytosol] + H+ [cytosol] + ADP [cytosol] + Galactose [cytosol]. D-galactose transport via ABC system, encoded by GJPNBCKF_01719 or GJPNBCKF_02628 or GJPNBCKF_03017 or GJPNBCKF_04349.
- Galactose [extracellular space] + H+ [extracellular space] ⇌ H+ [cytosol] + Galactose [cytosol]. D-galactose transport in via proton symport, encoded by GJPNBCKF_00219 or GJPNBCKF_00853 or GJPNBCKF_01717 or GJPNBCKF_02100 or GJPNBCKF_02406.
- H2O [cytosol] + ATP [cytosol] + L-Proline [extracellular space] → Phosphate [cytosol] + H+ [cytosol] + ADP [cytosol] + L-Proline [cytosol]. nonpolar-amino-acid-transporting ATPase (EC 3.6.3.22), encoded by GJPNBCKF_00574 or GJPNBCKF_00594 or GJPNBCKF_00731 or GJPNBCKF_02609 or GJPNBCKF_03480 or GJPNBCKF_03953.
- L-Proline [extracellular space] + Na+ [extracellular space] ⇌ L-Proline [cytosol] + Na+ [cytosol]. Na+/Proline-L symporter, encoded by GJPNBCKF_00717 or GJPNBCKF_01802 or GJPNBCKF_02473 or GJPNBCKF_02635 or GJPNBCKF_03335 or GJPNBCKF_03618 or GJPNBCKF_04020.
- L-Proline [extracellular space] + H+ [extracellular space] ⇌ H+ [cytosol] + L-Proline [cytosol]. L-proline transport in via proton symport, encoded by GJPNBCKF_00717 or GJPNBCKF_01802 or GJPNBCKF_02473 or GJPNBCKF_02635 or GJPNBCKF_03335 or GJPNBCKF_03618 or GJPNBCKF_04020.
- H+ [extracellular space] + L-Proline [periplasm] ⇌ H+ [cytosol] + L-Proline [cytosol]. transport of l-proline [extraorganism-cytosol](secondary symport), encoded by GJPNBCKF_00717 or GJPNBCKF_01802 or GJPNBCKF_02473 or GJPNBCKF_02635 or GJPNBCKF_03335 or GJPNBCKF_03618 or GJPNBCKF_04020.
- H2O [cytosol] + ATP [cytosol] + Xylose [extracellular space] → Phosphate [cytosol] + H+ [cytosol] + ADP [cytosol] + Xylose [cytosol]. D-xylose transport via ABC system, encoded by GJPNBCKF_00091 or GJPNBCKF_01719 or GJPNBCKF_02030 or GJPNBCKF_02628 or GJPNBCKF_02812 or GJPNBCKF_02951 or GJPNBCKF_03017 or GJPNBCKF_03957 or GJPNBCKF_04349.
- Xylose [extracellular space] + H+ [extracellular space] ⇌ H+ [cytosol] + Xylose [cytosol]. D-xylose transport in via proton symport, encoded by GJPNBCKF_00376 or GJPNBCKF_00895 or GJPNBCKF_01717 or GJPNBCKF_02406.
- H2O [cytosol] + ATP [cytosol] + L-Valine [extracellular space] → Phosphate [cytosol] + H+ [cytosol] + ADP [cytosol] + L-Valine [cytosol]. nonpolar-amino-acid-transporting ATPase (EC 3.6.3.22), encoded by GJPNBCKF_01032 or GJPNBCKF_03480 or GJPNBCKF_03951 or GJPNBCKF_03953.
- L-Valine [extracellular space] + Na+ [extracellular space] ⇌ L-Valine [cytosol] + Na+ [cytosol]. L-valine transport in via sodium symport, encoded by GJPNBCKF_02472 or GJPNBCKF_02635.
- L-Valine [extracellular space] + H+ [extracellular space] ⇌ H+ [cytosol] + L-Valine [cytosol]. L-valine transport in via proton symport, encoded by GJPNBCKF_02472 or GJPNBCKF_02635.
- H2O [cytosol] + ATP [cytosol] + Taurine [extracellular space] → Phosphate [cytosol] + H+ [cytosol] + ADP [cytosol] + Taurine [cytosol]. ATP phosphohydrolase (taurine-importing) (EC 3.6.3.36, 3.A.1.17.-), encoded by GJPNBCKF_00467 or GJPNBCKF_04312.
- Taurine [extracellular space] + H+ [extracellular space] ⇌ H+ [cytosol] + Taurine [cytosol]. Taurine transport via proton symport, encoded by GJPNBCKF_01802.
- H2O [cytosol] + ATP [cytosol] + H2S2O3 [extracellular space] → Phosphate [cytosol] + H+ [cytosol] + ADP [cytosol] + H2S2O3 [cytosol]. thiosulfate transport via ABC system (EC 3.6.3.25, 7.3.2.d), encoded by GJPNBCKF_00233 or GJPNBCKF_01138.
- H2O [cytosol] + ATP [cytosol] + Thiamin [extracellular space] → Phosphate [cytosol] + H+ [cytosol] + ADP [cytosol] + Thiamin [cytosol]. thiamine transport via ABC system (EC 7.6.2.p), encoded by GJPNBCKF_01565 or GJPNBCKF_01566.
- Thiamin [extracellular space] + H+ [extracellular space] ⇌ H+ [cytosol] + Thiamin [cytosol]. Thiamine transporter, encoded by GJPNBCKF_04266.
- H2O [cytosol] + ATP [cytosol] + Carnitine [extracellular space] → Phosphate [cytosol] + H+ [cytosol] + ADP [cytosol] + Carnitine [cytosol]. Carnitine-ABC transport, encoded by GJPNBCKF_01535.
- Carnitine [extracellular space] + H+ [extracellular space] ⇌ H+ [cytosol] + Carnitine [cytosol]. L-carnitine outward transport (H+ antiport), encoded by GJPNBCKF_01535 or GJPNBCKF_01538.
- H+ [extracellular space] + Carnitine [periplasm] ⇌ H+ [cytosol] + Carnitine [cytosol]. transport of l-carnitine [extraorganism-cytosol](secondary symport), encoded by GJPNBCKF_01535 or GJPNBCKF_01538.
- H2O [cytosol] + ATP [cytosol] + BET [extracellular space] → Phosphate [cytosol] + H+ [cytosol] + ADP [cytosol] + BET [cytosol]. Glycine betaine transport via ABC system (EC 3.A.1.12.-), encoded by GJPNBCKF_00574 or GJPNBCKF_00731 or GJPNBCKF_02609 or GJPNBCKF_02610.
- BET [extracellular space] + H+ [extracellular space] ⇌ H+ [cytosol] + BET [cytosol]. Glycine betaine transport via proton symport, reversible (EC 2.A.1.6.-), encoded by GJPNBCKF_01802 or GJPNBCKF_03335.
- H+ [extracellular space] + BET [periplasm] ⇌ H+ [cytosol] + BET [cytosol]. transport of betaine [extraorganism-cytosol](secondary symport), encoded by GJPNBCKF_01802 or GJPNBCKF_03335.
- Homocysteine + BET → L-Methionine + Dimethylglycine in the cytosol. Trimethylaminoacetate:L-homosysteine S-methyltransferase (EC 2.1.1.5), no gene assigned.
- L-Methionine [cytosol] + H+ [extracellular space] → H+ [cytosol] + L-Methionine [extracellular space]. L-methionine transport out via proton antiport, encoded by GJPNBCKF_00736 or GJPNBCKF_01834 or GJPNBCKF_02635 or GJPNBCKF_04351.
- H2O [cytosol] + ATP [cytosol] + L-Methionine [extracellular space] → Phosphate [cytosol] + H+ [cytosol] + ADP [cytosol] + L-Methionine [cytosol]. nonpolar-amino-acid-transporting ATPase (EC 3.6.3.22), encoded by GJPNBCKF_01695 or GJPNBCKF_03951 or GJPNBCKF_03953.
- H+ [extracellular space] + L-Methionine [extracellular space] ⇌ H+ [cytosol] + L-Methionine [cytosol]. L-methionine reversible transport via proton symport, encoded by GJPNBCKF_00736 or GJPNBCKF_01834 or GJPNBCKF_02635 or GJPNBCKF_04351.
- H2O + H+ + FAD + Dimethylglycine ⇌ Formaldehyde + Sarcosine + FADH2 in the cytosol. dimethylglycine dehydrogenase (EC 1.5.8.4), no gene assigned.
- Formaldehyde [cytosol] ⇌ Formaldehyde [extracellular space]. formaldehyde transport via diffusion (extracellular to periplasm), no gene assigned.
- Formaldehyde + D-Ribulose5-phosphate ⇌ D-arabino-6-Phospho-hex-3-ulose in the cytosol. D-arabino-hex-3-ulose-6-phosphate formaldehyde-lyase (D-ribulose-5-phosphate-forming) (EC 4.1.2.43), no gene assigned.
- D-arabino-6-Phospho-hex-3-ulose ⇌ D-fructose-6-phosphate in the cytosol. D-arabino-hex-3-ulose-6-phosphate isomerase (EC 5.3.1.27), no gene assigned.
- NAD + Methanol ⇌ H+ + NADH + Formaldehyde in the cytosol. methanol:NAD+ oxidoreductase (EC 1.1.1.244), no gene assigned.
- H2O [cytosol] + ATP [cytosol] + Vitamin B12 [extracellular space] → Phosphate [cytosol] + H+ [cytosol] + ADP [cytosol] + Vitamin B12 [cytosol]. Vitamin ABC transport, encoded by GJPNBCKF_00277.
- H2O [cytosol] + ATP [cytosol] + crotonobetaine [extracellular space] → Phosphate [cytosol] + H+ [cytosol] + ADP [cytosol] + crotonobetaine [cytosol]. Crotono-betaine ABC transport, encoded by GJPNBCKF_01535.
- crotonobetaine [extracellular space] + H+ [extracellular space] ⇌ H+ [cytosol] + crotonobetaine [cytosol]. cronobetaine outward transport (H+ antiport), encoded by GJPNBCKF_01535.
- H+ [extracellular space] + Uracil [extracellular space] ⇌ H+ [cytosol] + Uracil [cytosol]. Uracil permease (EC 2.A.40.-.-), encoded by GJPNBCKF_01215.
- H+ [extracellular space] + Uracil [periplasm] ⇌ H+ [cytosol] + Uracil [cytosol]. transport of uracil [extraorganism-cytosol](secondary symport), encoded by GJPNBCKF_01215.
- H+ [extracellular space] + Cytidine [extracellular space] ⇌ H+ [cytosol] + Cytidine [cytosol]. Transport of cytidine, extracellular, encoded by GJPNBCKF_01121 or GJPNBCKF_02427.
- Cytidine [extracellular space] + Na+ [extracellular space] ⇌ Cytidine [cytosol] + Na+ [cytosol]. cytidine transport in via sodium symport, encoded by GJPNBCKF_01121 or GJPNBCKF_02427.
- H+ [extracellular space] + Uridine [extracellular space] ⇌ H+ [cytosol] + Uridine [cytosol]. Uridine permease, encoded by GJPNBCKF_01093.
- Uridine [extracellular space] + Na+ [extracellular space] ⇌ Uridine [cytosol] + Na+ [cytosol]. uridine transport in via sodium symport, encoded by GJPNBCKF_01093.
- H+ [extracellular space] + Uridine [periplasm] ⇌ H+ [cytosol] + Uridine [cytosol]. transport of uridine [extraorganism-cytosol](secondary symport), encoded by GJPNBCKF_01093.
- H+ [extracellular space] + Thymidine [extracellular space] ⇌ H+ [cytosol] + Thymidine [cytosol]. Transport of thymidine, extracellular, encoded by GJPNBCKF_01121 or GJPNBCKF_02427.
- Thymidine [extracellular space] + Na+ [extracellular space] ⇌ Thymidine [cytosol] + Na+ [cytosol]. thymidine transport in via sodium symport, encoded by GJPNBCKF_01121 or GJPNBCKF_02427.
- H+ [extracellular space] + Thymidine [periplasm] ⇌ H+ [cytosol] + Thymidine [cytosol]. transport of thymidine [extraorganism-cytosol](secondary symport), encoded by GJPNBCKF_01121 or GJPNBCKF_02427.
- H+ [extracellular space] + XAN [extracellular space] ⇌ H+ [cytosol] + XAN [cytosol]. Xanthine ion-coupled transport (EC 2.A.40.-.-), encoded by GJPNBCKF_01754 or GJPNBCKF_02349 or GJPNBCKF_02354.
- H+ [extracellular space] + XAN [periplasm] ⇌ H+ [cytosol] + XAN [cytosol]. transport of xanthine [extraorganism-cytosol](secondary symport), encoded by GJPNBCKF_01754 or GJPNBCKF_02349 or GJPNBCKF_02354.
- H+ [extracellular space] + Guanosine [extracellular space] ⇌ H+ [cytosol] + Guanosine [cytosol]. Guanosine ion-coupled transport, encoded by GJPNBCKF_00329 or GJPNBCKF_02116 or GJPNBCKF_02427.
- H+ [extracellular space] + Guanosine [periplasm] ⇌ H+ [cytosol] + Guanosine [cytosol]. transport of guanosine [extraorganism-cytosol](secondary symport), encoded by GJPNBCKF_00329 or GJPNBCKF_02116 or GJPNBCKF_02427.
- L-Malate [extracellular space] + 2 Na+ [extracellular space] ⇌ L-Malate [cytosol] + 2 Na+ [cytosol]. Na+/malate symporter, encoded by GJPNBCKF_00397 or GJPNBCKF_01767 or GJPNBCKF_01815 or GJPNBCKF_02274 or GJPNBCKF_02975 or GJPNBCKF_03028.
- 2 H+ [extracellular space] + L-Malate [extracellular space] ⇌ 2 H+ [cytosol] + L-Malate [cytosol]. Maltose permease MAL31 (EC 2.A.56.-.-), encoded by GJPNBCKF_00397 or GJPNBCKF_01767 or GJPNBCKF_01815 or GJPNBCKF_02274 or GJPNBCKF_02975 or GJPNBCKF_03028.
- H+ [extracellular space] + L-Malate [periplasm] ⇌ H+ [cytosol] + L-Malate [cytosol]. transport of malate [extraorganism-cytosol](secondary symport) TDT family, encoded by GJPNBCKF_00397 or GJPNBCKF_01767 or GJPNBCKF_01815 or GJPNBCKF_02274 or GJPNBCKF_02975 or GJPNBCKF_03028.
- L-Malate + Succinyl-CoA ⇌ Succinate + Malyl-CoA in the cytosol. succinyl-CoA:malate CoA-transferase (EC 2.8.3.22), no gene assigned.
- 2 H+ [extracellular space] + Succinate [extracellular space] ⇌ 2 H+ [cytosol] + Succinate [cytosol]. Transport of succinate, extracellular (EC 2.A.56.-.-), encoded by GJPNBCKF_00397 or GJPNBCKF_01482 or GJPNBCKF_01767 or GJPNBCKF_01815 or GJPNBCKF_01831 or GJPNBCKF_02093 or GJPNBCKF_02274 or GJPNBCKF_02324 or GJPNBCKF_02975 or GJPNBCKF_03028.
- Succinate [cytosol] + H+ [extracellular space] → H+ [cytosol] + Succinate [extracellular space]. succinate transport out via proton antiport (periplasm), encoded by GJPNBCKF_00397 or GJPNBCKF_01482 or GJPNBCKF_01767 or GJPNBCKF_01815 or GJPNBCKF_01831 or GJPNBCKF_02093 or GJPNBCKF_02274 or GJPNBCKF_02324 or GJPNBCKF_02975 or GJPNBCKF_03028.
- H2O [cytosol] + ATP [cytosol] + Succinate [extracellular space] → Phosphate [cytosol] + H+ [cytosol] + ADP [cytosol] + Succinate [cytosol]. Succinate transport via ABC system, encoded by GJPNBCKF_01849 or GJPNBCKF_03648.
- Succinyl-CoA + 3-Oxoadipate ⇌ Succinate + 3-Oxoadipyl-CoA in the cytosol. Succinyl-CoA:3-oxoadipate CoA-transferase (EC 2.8.3.6), no gene assigned.
- Phosphate [extracellular space] + 2 Na+ [extracellular space] ⇌ Phosphate [cytosol] + 2 Na+ [cytosol]. phosphate Na+ symporter, encoded by GJPNBCKF_00841 or GJPNBCKF_00963 or GJPNBCKF_01346 or GJPNBCKF_01706 or GJPNBCKF_01831 or GJPNBCKF_01905 or GJPNBCKF_02113 or GJPNBCKF_02114 or GJPNBCKF_03536 or GJPNBCKF_04125.
- 3 H+ [extracellular space] + Citrate [extracellular space] ⇌ 3 H+ [cytosol] + Citrate [cytosol]. Transport of citrate, extracellular (EC 2.A.1.6.-), encoded by GJPNBCKF_00009 or GJPNBCKF_00326 or GJPNBCKF_00633 or GJPNBCKF_02970 or GJPNBCKF_03160.
- H+ [extracellular space] + Citrate [periplasm] ⇌ H+ [cytosol] + Citrate [cytosol]. transport of citrate [extraorganism-cytosol](secondary symport), encoded by GJPNBCKF_00009 or GJPNBCKF_00326 or GJPNBCKF_00633 or GJPNBCKF_02970 or GJPNBCKF_03160.
- Riboflavin [extracellular space] ⇌ Riboflavin [cytosol]. Riboflavin permease, encoded by GJPNBCKF_03107.
- Phosphoenolpyruvate [cytosol] + D-Glucose [extracellular space] → Pyruvate [cytosol] + D-glucose-6-phosphate [cytosol]. D-glucose transport via PEP:Pyr PTS, encoded by GJPNBCKF_00170 or GJPNBCKF_00172 or GJPNBCKF_00371 or GJPNBCKF_01377 or GJPNBCKF_03799.
- H+ [extracellular space] + L-Phenylalanine [extracellular space] ⇌ H+ [cytosol] + L-Phenylalanine [cytosol]. PHEt6 (EC 2.A.3.1.-), encoded by GJPNBCKF_00717 or GJPNBCKF_01607 or GJPNBCKF_02635 or GJPNBCKF_03874 or GJPNBCKF_04020 or GJPNBCKF_04351.
- H+ [extracellular space] + L-Serine [extracellular space] ⇌ H+ [cytosol] + L-Serine [cytosol]. SERt2 (EC 2.A.42.-.-), encoded by GJPNBCKF_00848 or GJPNBCKF_01091 or GJPNBCKF_01926 or GJPNBCKF_02831 or GJPNBCKF_03104 or GJPNBCKF_04020.
- Na+ [extracellular space] + L-Serine [extracellular space] ⇌ L-Serine [cytosol] + Na+ [cytosol]. L-serine via sodium symport (periplasm), encoded by GJPNBCKF_00848 or GJPNBCKF_01091 or GJPNBCKF_01926 or GJPNBCKF_02831 or GJPNBCKF_03104 or GJPNBCKF_04020.
- H+ + L-Serine + H2S ⇌ H2O + L-Cysteine in the cytosol. L-serine hydro-lyase (adding hydrogen sulfide, L-cysteine-forming) (EC 4.2.1.22, 4.2.1.21), no gene assigned.
- H2O [cytosol] + ATP [cytosol] + L-Cysteine [cytosol] → Phosphate [cytosol] + H+ [cytosol] + ADP [cytosol] + L-Cysteine [extracellular space]. L-cysteine export via ABC system (cytoplasm to periplasm), encoded by GJPNBCKF_00074 or GJPNBCKF_00516 or GJPNBCKF_02566.
- H2O [cytosol] + ATP [cytosol] + L-Cysteine [extracellular space] → Phosphate [cytosol] + H+ [cytosol] + ADP [cytosol] + L-Cysteine [cytosol]. ATP phosphohydrolase (polar-amino-acid-importing) (EC 3.6.3.21), encoded by GJPNBCKF_00074 or GJPNBCKF_00516 or GJPNBCKF_02566.
- H+ [extracellular space] + L-Cysteine [extracellular space] ⇌ H+ [cytosol] + L-Cysteine [cytosol]. L-cysteine reversible transport via proton symport, encoded by GJPNBCKF_00162 or GJPNBCKF_01093 or GJPNBCKF_01129 or GJPNBCKF_01186 or GJPNBCKF_01297 or GJPNBCKF_01905 or GJPNBCKF_02662 or GJPNBCKF_02831 or GJPNBCKF_03417 or GJPNBCKF_04020.
- H+ [extracellular space] + PAN [extracellular space] ⇌ H+ [cytosol] + PAN [cytosol]. Pantothenate reversible transport via proton symport, encoded by GJPNBCKF_00841 or GJPNBCKF_03467.
- Na+ [extracellular space] + PAN [extracellular space] ⇌ PAN [cytosol] + Na+ [cytosol]. Pantothenate sodium symporter (periplasm), encoded by GJPNBCKF_00841 or GJPNBCKF_03467.
- Phosphate [extracellular space] + 2 H+ [extracellular space] ⇌ Phosphate [cytosol] + 2 H+ [cytosol]. Inorganic phosphate transporter (EC 2.A.20.-.-), encoded by GJPNBCKF_00841 or GJPNBCKF_00963 or GJPNBCKF_01346 or GJPNBCKF_01706 or GJPNBCKF_01831 or GJPNBCKF_01905 or GJPNBCKF_02113 or GJPNBCKF_02114 or GJPNBCKF_03536 or GJPNBCKF_04125.
- H+ [extracellular space] + Inosine [extracellular space] ⇌ H+ [cytosol] + Inosine [cytosol]. INSt2r, encoded by GJPNBCKF_00329 or GJPNBCKF_01121 or GJPNBCKF_02427.
- H+ [extracellular space] + Inosine [periplasm] ⇌ H+ [cytosol] + Inosine [cytosol]. transport of inosine [extraorganism-cytosol](secondary symport), encoded by GJPNBCKF_00329 or GJPNBCKF_01121 or GJPNBCKF_02427.
- H+ [extracellular space] + Adenosine [extracellular space] ⇌ H+ [cytosol] + Adenosine [cytosol]. ADNt2r, encoded by GJPNBCKF_00329 or GJPNBCKF_01121 or GJPNBCKF_02427.
- H+ [extracellular space] + Adenosine [periplasm] ⇌ H+ [cytosol] + Adenosine [cytosol]. transport of adenosine [extraorganism-cytosol](secondary symport), encoded by GJPNBCKF_00329 or GJPNBCKF_01121 or GJPNBCKF_02427.
- NH3 [extracellular space] ⇌ NH3 [cytosol]. Ammonia transport via diffusion, encoded by GJPNBCKF_02522.
- H+ [extracellular space] + Glycolate [extracellular space] ⇌ H+ [cytosol] + Glycolate [cytosol]. glycolate transport via proton symport, reversible, encoded by GJPNBCKF_02178 or GJPNBCKF_02437 or GJPNBCKF_02970.
- Na+ [extracellular space] + Glycolate [extracellular space] ⇌ Glycolate [cytosol] + Na+ [cytosol]. glycolate transport via sodium symport (periplasm), encoded by GJPNBCKF_02178 or GJPNBCKF_02437 or GJPNBCKF_02970.
- H+ [extracellular space] + Glycolate [periplasm] ⇌ H+ [cytosol] + Glycolate [cytosol]. transport of glycolate [extraorganism-cytosol](secondary symport), encoded by GJPNBCKF_02178 or GJPNBCKF_02437 or GJPNBCKF_02970.
- Phosphoenolpyruvate [cytosol] + N-Acetyl-D-glucosamine [extracellular space] → Pyruvate [cytosol] + N-Acetyl-D-glucosamine 6-phosphate [cytosol]. N-Acetyl-D-glucosamine transport via PEP:Pyr PTS, encoded by GJPNBCKF_00170 or GJPNBCKF_03625.
- H+ [extracellular space] + Neu5Ac [extracellular space] ⇌ H+ [cytosol] + Neu5Ac [cytosol]. N-acetylneuraminate proton symport, encoded by GJPNBCKF_03435.
- H+ [extracellular space] + Acetate [extracellular space] ⇌ H+ [cytosol] + Acetate [cytosol]. acetate reversible transport via proton symport (EC 2.A.1.13.-), encoded by GJPNBCKF_00298 or GJPNBCKF_01757 or GJPNBCKF_01767 or GJPNBCKF_01802 or GJPNBCKF_01991 or GJPNBCKF_02324 or GJPNBCKF_02532 or GJPNBCKF_02970 or GJPNBCKF_02975.
- Na+ [extracellular space] + Acetate [extracellular space] ⇌ Acetate [cytosol] + Na+ [cytosol]. Na+/Acetate symport (periplasm), encoded by GJPNBCKF_00298 or GJPNBCKF_01757 or GJPNBCKF_01767 or GJPNBCKF_01802 or GJPNBCKF_01991 or GJPNBCKF_02324 or GJPNBCKF_02532 or GJPNBCKF_02970 or GJPNBCKF_02975.
- H2O + N-Acetyl-D-glucosamine ⇌ Acetate + GLUM in the cytosol. N-Acetyl-D-glucosamine amidohydrolase (EC 3.5.1.33), no gene assigned.
- GLUM [cytosol] + H+ [extracellular space] → H+ [cytosol] + GLUM [extracellular space]. D-Glucosamine transport via proton antiport, encoded by GJPNBCKF_00853 or GJPNBCKF_00895.
- Phosphoenolpyruvate [cytosol] + GLUM [extracellular space] → Pyruvate [cytosol] + D-Glucosamine phosphate [cytosol]. D-glucosamine transport via PEP:Pyr PTS, encoded by GJPNBCKF_00170 or GJPNBCKF_00172 or GJPNBCKF_00251 or GJPNBCKF_01377 or GJPNBCKF_02057 or GJPNBCKF_03625 or GJPNBCKF_03799.
- 2 H+ [extracellular space] + 2-Oxoglutarate [extracellular space] ⇌ 2 H+ [cytosol] + 2-Oxoglutarate [cytosol]. Transport of a-ketoglutarate, extracellular (EC 2.A.1.6.-), encoded by GJPNBCKF_00633 or GJPNBCKF_01306.
- H+ [extracellular space] + D-Alanine [extracellular space] ⇌ H+ [cytosol] + D-Alanine [cytosol]. D-alanine transport via proton symport (EC 2.A.3.1.-), encoded by GJPNBCKF_02831 or GJPNBCKF_04020 or GJPNBCKF_04351.
- Na+ [extracellular space] + D-Alanine [extracellular space] ⇌ D-Alanine [cytosol] + Na+ [cytosol]. D-Alanine-Sodium symporter, encoded by GJPNBCKF_02831 or GJPNBCKF_04020 or GJPNBCKF_04351.
- Arsenite [cytosol] ⇌ Arsenite [extracellular space]. arsenite transporter via uniport, encoded by GJPNBCKF_00895 or GJPNBCKF_01018 or GJPNBCKF_04115.
- Phosphoenolpyruvate [cytosol] + CELB [extracellular space] → Pyruvate [cytosol] + cellobiose 6-phoshate [cytosol]. cellobiose transport via PEP:Pyr PTS, encoded by GJPNBCKF_00251 or GJPNBCKF_00765.
- H+ [extracellular space] + Cytosine [extracellular space] ⇌ H+ [cytosol] + Cytosine [cytosol]. cytosine transport in via proton symport, encoded by GJPNBCKF_03355.
- H+ [extracellular space] + Cytosine [periplasm] ⇌ H+ [cytosol] + Cytosine [cytosol]. transport of cytosine [extraorganism-cytosol](secondary symport), encoded by GJPNBCKF_03355.
- Phosphoenolpyruvate [cytosol] + D-Fructose [extracellular space] → Pyruvate [cytosol] + D-fructose-1-phosphate [cytosol]. D-fructose transport via PEP:Pyr PTS, encoded by GJPNBCKF_00170 or GJPNBCKF_00172 or GJPNBCKF_01109 or GJPNBCKF_01132 or GJPNBCKF_02057 or GJPNBCKF_02183 or GJPNBCKF_02646 or GJPNBCKF_03248 or GJPNBCKF_03544 or GJPNBCKF_03641.